Cardiolipin Biosynthesis CL(8:0/11:0/i-18:0/i-20:0) (SMP0667898)

Organism: Rattus norvegicus
Category: Metabolite Pathway / Metabolic
Propagated by homology from SMP0226940

Summary
Cardiolipin (CL) is an important component of the inner mitochondrial membrane where it constitutes about 20% of the total lipid composition. It is essential for the optimal function of numerous enzymes that are involved in mitochondrial energy metabolism (Wikipedia). Cardiolipin biosynthesis occurs mainly in the mitochondria, but there also exists an alternative synthesis route for CDP-diacylglycerol that takes place in the endoplasmic reticulum. This second route may supplement this pathway. All membrane-localized enzymes are coloured dark green in the image. First, dihydroxyacetone phosphate (or glycerone phosphate) from glycolysis is used by the cytosolic enzyme glycerol-3-phosphate dehydrogenase [NAD(+)] to synthesize sn-glycerol 3-phosphate. Second, the mitochondrial outer membrane enzyme glycerol-3-phosphate acyltransferase esterifies an acyl-group to the sn-1 position of sn-glycerol 3-phosphate to form 1-acyl-sn-glycerol 3-phosphate (lysophosphatidic acid or LPA). Third, the enzyme 1-acyl-sn-glycerol-3-phosphate acyltransferase converts LPA into phosphatidic acid (PA or 1,2-diacyl-sn-glycerol 3-phosphate) by esterifying an acyl-group to the sn-2 position of the glycerol backbone. PA is then transferred to the inner mitochondrial membrane to continue cardiolipin synthesis. Fourth, magnesium-dependent phosphatidate cytidylyltransferase catalyzes the conversion of PA into CDP-diacylglycerol. Fifth, CDP-diacylglycerol--glycerol-3-phosphate 3-phosphatidyltransferase synthesizes phosphatidylglycerophosphate (PGP). Sixth, phosphatidylglycerophosphatase and protein-tyrosine phosphatase dephosphorylates PGP to form phosphatidylglycerol (PG). Last, cardiolipin synthase catalyzes the synthesis of cardiolipin by transferring a phosphatidyl group from a second CDP-diacylglycerol to PG. It requires a divalent metal cation cofactor.

References
PMID 15057822, PMID 22673903, PMID 15489334, PMID 15632090